output_pathwaytools_ec042 (PaulineGHG/aucomana): formaldehyde assimilation I (serine pathway)
Organism: an organism or community that the file does not name
7 reactions and 10 genes.

1. glycerate kinase 1 (GKI-RXN)
   D-glycerate + ATP => H+ + 2-phospho-D-glycerate + ADP  (cytosol)
   Genes: (EC042_0557) or (EC042_3414)

2. enolase (2PGADEHYDRAT-RXN)
   2-phospho-D-glycerate <=> H2O + phosphoenolpyruvate  (cytosol)
   Genes: EC042_2978

3. phosphoenolpyruvate carboxylase (PEPCARBOX-RXN)
   phosphoenolpyruvate + hydrogencarbonate => phosphate + oxaloacetate  (cytosol)
   Genes: EC042_4331

4. NAD-dependent malic enzyme (MALATE-DEH-RXN)
   (S)-malate + NAD+ <=> oxaloacetate + NADH + H+  (cytosol)
   Genes: (EC042_3521) or (EC042_1612)

5. 2,3-bisphosphoglycerate-dependent phosphoglycerate mutase (RXN-15513)
   2-phospho-D-glycerate <=> 3-phospho-D-glycerate  (cytosol)
   Genes: (EC042_4892) or (EC042_0775) or (EC042_3922)

6. serine hydroxymethyltransferase (GLYOHMETRANS-RXN)
   L-serine + a tetrahydrofolate <=> a 5,10-methylenetetrahydrofolate + glycine + H2O  (cytosol)
   Genes: EC042_2755

7. formaldehyde thf binding (RXN-2881)
   formaldehyde + a tetrahydrofolate => a 5,10-methylenetetrahydrofolate + H2O  (cytosol)